Pathway: Biosynthesis of amino acids - Chamaesiphon minutus
KEGG pathway cmp01230
Organism: Chamaesiphon minutus (Prokaryotes > Bacteria > Cyanobacteriota > Chamaesiphon)
Derived from the reference map by orthology, which does not show that the pathway is active here.
Class: Pathway map

This map presents a modular architecture of the biosynthesis pathways of twenty amino acids, which may be viewed as consisting of the core part and its extensions. The core part is the KEGG module for conversion of three-carbon compounds from glyceraldehyde-3P to pyruvate, together with the pathways around serine and glycine. This KEGG module is the most conserved one in the KEGG MODULE database and is found in almost all the completely sequenced genomes. The extensions are the pathways containing the reaction modules RM001, RM033, RM032, and RM002 for biosynthesis of branched-chain amino acids (left) and basic amino acids (bottom), and the pathways for biosynthesis of histidine and aromatic amino acids (top right). It is interesting to note that the so-called essential amino acids that cannot be synthesized in human and other organisms generally appear in these extensions. Furthermore, the bottom extension of basic amino acids appears to be most divergent containing multiple pathways for lysine biosynthesis and multiple gene sets for arginine biosynthesis.

Valine/isoleucine biosynthesis, pyruvate => valine / 2-oxobutanoate => isoleucine (module M00019, complete in this genome):
1. Pyruvate => (S)-2-Acetolactate. (S)-2-Acetolactate + CO2 <=> 2 Pyruvate (R00226, EC 2.2.1.6). Catalysed by acetolactate synthase I/II/III large subunit: Cha6605_0680, Cha6605_0776; acetolactate synthase I/III small subunit: Cha6605_0649.
2. (S)-2-Acetolactate <=> 3-Hydroxy-3-methyl-2-oxobutanoic acid (R05071, EC 1.1.1.86). Catalysed by ketol-acid reductoisomerase: Cha6605_0765.
3. 3-Hydroxy-3-methyl-2-oxobutanoic acid => (R)-2,3-Dihydroxy-3-methylbutanoate. (R)-2,3-Dihydroxy-3-methylbutanoate + NADP+ <=> 3-Hydroxy-3-methyl-2-oxobutanoic acid + NADPH + H+ (R04440, EC 1.1.1.86). Catalysed by ketol-acid reductoisomerase: Cha6605_0765.
Alternative to steps 2-3: (S)-2-Acetolactate => (R)-2,3-Dihydroxy-3-methylbutanoate. (R)-2,3-Dihydroxy-3-methylbutanoate + NADP+ <=> (S)-2-Acetolactate + NADPH + H+ (R04439, EC 1.1.1.86). Catalysed by ketol-acid reductoisomerase: Cha6605_0765.
4. (R)-2,3-Dihydroxy-3-methylbutanoate => 3-Methyl-2-oxobutanoic acid. (R)-2,3-Dihydroxy-3-methylbutanoate <=> 3-Methyl-2-oxobutanoic acid + H2O (R04441, EC 4.2.1.9). Catalysed by dihydroxy-acid dehydratase: Cha6605_1282, Cha6605_3612.
5. 3-Methyl-2-oxobutanoic acid <=> L-Valine. L-Valine + 2-Oxoglutarate <=> 3-Methyl-2-oxobutanoic acid + L-Glutamate (R01214, EC 2.6.1.42). Catalysed by branched-chain amino acid aminotransferase: Cha6605_4829.
6. New starting compound: 2-Oxobutanoate => (S)-2-Aceto-2-hydroxybutanoate. Pyruvate + 2-Oxobutanoate <=> (S)-2-Aceto-2-hydroxybutanoate + CO2 (R08648, EC 2.2.1.6). Catalysed by acetolactate synthase I/II/III large subunit: Cha6605_0680, Cha6605_0776; acetolactate synthase I/III small subunit: Cha6605_0649.
7. (S)-2-Aceto-2-hydroxybutanoate <=> (R)-3-Hydroxy-3-methyl-2-oxopentanoate (R05069, EC 1.1.1.86). Catalysed by ketol-acid reductoisomerase: Cha6605_0765.
8. (R)-3-Hydroxy-3-methyl-2-oxopentanoate => (R)-2,3-Dihydroxy-3-methylpentanoate. (R)-2,3-Dihydroxy-3-methylpentanoate + NADP+ <=> (R)-3-Hydroxy-3-methyl-2-oxopentanoate + NADPH + H+ (R05068, EC 1.1.1.86). Catalysed by ketol-acid reductoisomerase: Cha6605_0765.
9. (R)-2,3-Dihydroxy-3-methylpentanoate => (S)-3-Methyl-2-oxopentanoic acid. (R)-2,3-Dihydroxy-3-methylpentanoate <=> (S)-3-Methyl-2-oxopentanoic acid + H2O (R05070, EC 4.2.1.9). Catalysed by dihydroxy-acid dehydratase: Cha6605_1282, Cha6605_3612.
10. (S)-3-Methyl-2-oxopentanoic acid <=> L-Isoleucine. L-Isoleucine + 2-Oxoglutarate <=> (S)-3-Methyl-2-oxopentanoic acid + L-Glutamate (R02199, EC 2.6.1.42). Catalysed by branched-chain amino acid aminotransferase: Cha6605_4829.

Lysine biosynthesis, DAP aminotransferase pathway, aspartate => lysine (module M00527, complete in this genome):
1. L-Aspartate => 4-Phospho-L-aspartate. ATP + L-Aspartate <=> ADP + 4-Phospho-L-aspartate (R00480, EC 2.7.2.4). Catalysed by aspartate kinase: Cha6605_3385.
2. 4-Phospho-L-aspartate => L-Aspartate 4-semialdehyde. L-Aspartate 4-semialdehyde + Orthophosphate + NADP+ <=> 4-Phospho-L-aspartate + NADPH + H+ (R02291, EC 1.2.1.11). Catalysed by aspartate-semialdehyde dehydrogenase: Cha6605_4473.
3. L-Aspartate 4-semialdehyde => (2S,4S)-4-Hydroxy-2,3,4,5-tetrahydrodipicolinate. L-Aspartate 4-semialdehyde + Pyruvate <=> (2S,4S)-4-Hydroxy-2,3,4,5-tetrahydrodipicolinate + H2O (R10147, EC 4.3.3.7). Catalysed by 4-hydroxy-tetrahydrodipicolinate synthase: Cha6605_4472.
4. (2S,4S)-4-Hydroxy-2,3,4,5-tetrahydrodipicolinate => 2,3,4,5-Tetrahydrodipicolinate. 2,3,4,5-Tetrahydrodipicolinate + NAD+ + H2O <=> (2S,4S)-4-Hydroxy-2,3,4,5-tetrahydrodipicolinate + NADH + H+ (R04198, EC 1.17.1.8). Catalysed by 4-hydroxy-tetrahydrodipicolinate reductase: Cha6605_3439. Alternatively: 2,3,4,5-Tetrahydrodipicolinate + NADP+ + H2O <=> (2S,4S)-4-Hydroxy-2,3,4,5-tetrahydrodipicolinate + NADPH + H+ (R04199, EC 1.17.1.8). Catalysed by 4-hydroxy-tetrahydrodipicolinate reductase: Cha6605_3439.
5. 2,3,4,5-Tetrahydrodipicolinate => LL-2,6-Diaminoheptanedioate. LL-2,6-Diaminoheptanedioate + 2-Oxoglutarate <=> 2,3,4,5-Tetrahydrodipicolinate + L-Glutamate + H2O (R07613, EC 2.6.1.83). Catalysed by LL-diaminopimelate aminotransferase: Cha6605_3209, Cha6605_4159.
6. LL-2,6-Diaminoheptanedioate <=> meso-2,6-Diaminoheptanedioate (R02735, EC 5.1.1.7). Catalysed by diaminopimelate epimerase: Cha6605_4144.
7. meso-2,6-Diaminoheptanedioate => L-Lysine. meso-2,6-Diaminoheptanedioate <=> L-Lysine + CO2 (R00451, EC 4.1.1.20). Catalysed by diaminopimelate decarboxylase: Cha6605_3511, Cha6605_5888.

Glycolysis, core module involving three-carbon compounds (module M00002, complete in this genome):
1. Glycerone phosphate <=> D-Glyceraldehyde 3-phosphate. D-Glyceraldehyde 3-phosphate <=> Glycerone phosphate (R01015, EC 5.3.1.1). Catalysed by triosephosphate isomerase (TIM): Cha6605_3080.
2. D-Glyceraldehyde 3-phosphate <=> 3-Phospho-D-glyceroyl phosphate. D-Glyceraldehyde 3-phosphate + Orthophosphate + NAD+ <=> 3-Phospho-D-glyceroyl phosphate + NADH + H+ (R01061, EC 1.2.1.12, 1.2.1.59). Catalysed by glyceraldehyde 3-phosphate dehydrogenase (phosphorylating): Cha6605_1125; glyceraldehyde-3-phosphate dehydrogenase (NAD(P)+) (phosphorylating): Cha6605_3592. Alternatively: D-Glyceraldehyde 3-phosphate + Orthophosphate + NADP+ <=> 3-Phospho-D-glyceroyl phosphate + NADPH + H+ (R01063, EC 1.2.1.59). Catalysed by glyceraldehyde-3-phosphate dehydrogenase (NAD(P)+) (phosphorylating): Cha6605_3592.
3. 3-Phospho-D-glyceroyl phosphate <=> 3-Phospho-D-glycerate. ATP + 3-Phospho-D-glycerate <=> ADP + 3-Phospho-D-glyceroyl phosphate (R01512, EC 2.7.2.3). Catalysed by phosphoglycerate kinase: Cha6605_5253.
4. 3-Phospho-D-glycerate <=> 2-Phospho-D-glycerate. 2-Phospho-D-glycerate <=> 3-Phospho-D-glycerate (R01518, EC 5.4.2.11, 5.4.2.12). Catalysed by 2,3-bisphosphoglycerate-dependent phosphoglycerate mutase: Cha6605_1122; 2,3-bisphosphoglycerate-independent phosphoglycerate mutase: Cha6605_5554.
5. 2-Phospho-D-glycerate <=> Phosphoenolpyruvate. 2-Phospho-D-glycerate <=> Phosphoenolpyruvate + H2O (R00658, EC 4.2.1.11). Catalysed by enolase 1/2/3: Cha6605_4952.
6. Phosphoenolpyruvate => Pyruvate. ATP + Pyruvate <=> ADP + Phosphoenolpyruvate (R00200, EC 2.7.1.40). Catalysed by pyruvate kinase: Cha6605_1128, Cha6605_3975.

Tryptophan biosynthesis, chorismate => tryptophan (module M00023, complete in this genome):
1. Chorismate => Anthranilate. Chorismate + Ammonia <=> Anthranilate + Pyruvate + H2O (R00985, EC 4.1.3.27). Catalysed by anthranilate synthase component I: Cha6605_2643; anthranilate synthase component II: Cha6605_4303; anthranilate synthase: Cha6605_1485. Alternatively: Chorismate + L-Glutamine <=> Anthranilate + Pyruvate + L-Glutamate (R00986, EC 4.1.3.27). Catalysed by anthranilate synthase component I: Cha6605_2643; anthranilate synthase component II: Cha6605_4303; anthranilate synthase: Cha6605_1485.
2. Anthranilate => N-(5-Phospho-D-ribosyl)anthranilate. N-(5-Phospho-D-ribosyl)anthranilate + Diphosphate <=> Anthranilate + 5-Phospho-alpha-D-ribose 1-diphosphate (R01073, EC 2.4.2.18). Catalysed by anthranilate phosphoribosyltransferase: Cha6605_1472, Cha6605_5114.
3. N-(5-Phospho-D-ribosyl)anthranilate <=> 1-(2-Carboxyphenylamino)-1-deoxy-D-ribulose 5-phosphate (R03509, EC 5.3.1.24). Catalysed by phosphoribosylanthranilate isomerase: Cha6605_5837.
4. 1-(2-Carboxyphenylamino)-1-deoxy-D-ribulose 5-phosphate => Indoleglycerol phosphate. 1-(2-Carboxyphenylamino)-1-deoxy-D-ribulose 5-phosphate <=> Indoleglycerol phosphate + CO2 + H2O (R03508, EC 4.1.1.48). Catalysed by indole-3-glycerol phosphate synthase: Cha6605_1484, Cha6605_2684.
5. Indoleglycerol phosphate => L-Tryptophan. L-Serine + Indoleglycerol phosphate <=> L-Tryptophan + D-Glyceraldehyde 3-phosphate + H2O (R02722, EC 4.2.1.20). Catalysed by tryptophan synthase alpha chain: Cha6605_0477, Cha6605_1483; tryptophan synthase beta chain: Cha6605_1482, Cha6605_5374.

Threonine biosynthesis, aspartate => homoserine => threonine (module M00018, complete in this genome):
1. L-Aspartate => 4-Phospho-L-aspartate. Reaction R00480 (Cha6605_3385), as in step 1 of module M00527.
2. 4-Phospho-L-aspartate => L-Aspartate 4-semialdehyde. Reaction R02291 (Cha6605_4473), as in step 2 of module M00527.
3. L-Aspartate 4-semialdehyde => L-Homoserine. L-Homoserine + NAD+ <=> L-Aspartate 4-semialdehyde + NADH + H+ (R01773, EC 1.1.1.3). Catalysed by homoserine dehydrogenase: Cha6605_5697. Alternatively: L-Homoserine + NADP+ <=> L-Aspartate 4-semialdehyde + NADPH + H+ (R01775, EC 1.1.1.3). Catalysed by homoserine dehydrogenase: Cha6605_5697.
4. L-Homoserine => O-Phospho-L-homoserine. ATP + L-Homoserine <=> ADP + O-Phospho-L-homoserine (R01771, EC 2.7.1.39). Catalysed by homoserine kinase: Cha6605_0637.
5. O-Phospho-L-homoserine => L-Threonine. O-Phospho-L-homoserine + H2O <=> L-Threonine + Orthophosphate (R01466, EC 4.2.3.1). Catalysed by threonine synthase: Cha6605_0053, Cha6605_2826.

Ornithine biosynthesis, glutamate => ornithine (module M00028, complete in this genome):
1. L-Glutamate => N-Acetyl-L-glutamate. Acetyl-CoA + L-Glutamate <=> CoA + N-Acetyl-L-glutamate (R00259, EC 2.3.1.1). Catalysed by glutamate N-acetyltransferase / amino-acid N-acetyltransferase: Cha6605_1293.
2. N-Acetyl-L-glutamate => N-Acetyl-L-glutamate 5-phosphate. ATP + N-Acetyl-L-glutamate <=> ADP + N-Acetyl-L-glutamate 5-phosphate (R02649, EC 2.7.2.8). Catalysed by acetylglutamate kinase: Cha6605_5425.
3. N-Acetyl-L-glutamate 5-phosphate => N-Acetyl-L-glutamate 5-semialdehyde. N-Acetyl-L-glutamate 5-semialdehyde + Orthophosphate + NADP+ <=> N-Acetyl-L-glutamate 5-phosphate + NADPH + H+ (R03443, EC 1.2.1.38). Catalysed by N-acetyl-gamma-glutamyl-phosphate reductase: Cha6605_3508.
4. N-Acetyl-L-glutamate 5-semialdehyde => N-Acetylornithine. N-Acetylornithine + 2-Oxoglutarate <=> N-Acetyl-L-glutamate 5-semialdehyde + L-Glutamate (R02283, EC 2.6.1.11). Catalysed by acetylornithine/N-succinyldiaminopimelate aminotransferase: Cha6605_3247.
5. N-Acetylornithine => L-Ornithine. N-Acetylornithine + L-Glutamate <=> L-Ornithine + N-Acetyl-L-glutamate (R02282, EC 2.3.1.35). Catalysed by glutamate N-acetyltransferase / amino-acid N-acetyltransferase: Cha6605_1293.

Pentose phosphate pathway, non-oxidative phase, fructose-6P => ribose-5P (module M00007, complete in this genome):
1. D-Fructose 6-phosphate + D-Glyceraldehyde 3-phosphate <=> D-Erythrose 4-phosphate + D-Xylulose 5-phosphate (R01067, EC 2.2.1.1). Catalysed by transketolase: Cha6605_5497.
2. D-Erythrose 4-phosphate + D-Fructose 6-phosphate <=> Sedoheptulose 7-phosphate + D-Glyceraldehyde 3-phosphate. Sedoheptulose 7-phosphate + D-Glyceraldehyde 3-phosphate <=> D-Erythrose 4-phosphate + D-Fructose 6-phosphate (R08575, EC 2.2.1.2). Catalysed by transaldolase: Cha6605_4030, Cha6605_6112.
3. Sedoheptulose 7-phosphate + D-Glyceraldehyde 3-phosphate <=> D-Ribose 5-phosphate + D-Xylulose 5-phosphate (R01641, EC 2.2.1.1). Catalysed by transketolase: Cha6605_5497.
4. D-Xylulose 5-phosphate <=> D-Ribulose 5-phosphate. D-Ribulose 5-phosphate <=> D-Xylulose 5-phosphate (R01529, EC 5.1.3.1). Catalysed by ribulose-phosphate 3-epimerase: Cha6605_2999.
5. D-Ribulose 5-phosphate <=> D-Ribose 5-phosphate. D-Ribose 5-phosphate <=> D-Ribulose 5-phosphate (R01056, EC 5.3.1.6). Catalysed by ribose 5-phosphate isomerase A: Cha6605_0265.

Citrate cycle, first carbon oxidation, oxaloacetate => 2-oxoglutarate (module M00010, complete in this genome):
1. Oxaloacetate + Acetyl-CoA => Citrate. Citrate + CoA <=> Acetyl-CoA + H2O + Oxaloacetate (R00351, EC 2.3.3.1, 2.3.3.5). Catalysed by citrate synthase: Cha6605_5173.
2. Citrate => Isocitrate. Citrate <=> cis-Aconitate + H2O (R01325, EC 4.2.1.3). Catalysed by aconitate hydratase 2 / 2-methylisocitrate dehydratase: Cha6605_3954. Then: Isocitrate <=> cis-Aconitate + H2O (R01900, EC 4.2.1.3). Catalysed by aconitate hydratase 2 / 2-methylisocitrate dehydratase: Cha6605_3954. Alternatively: Citrate <=> Isocitrate (R01324, EC 4.2.1.3). Catalysed by aconitate hydratase 2 / 2-methylisocitrate dehydratase: Cha6605_3954.
3. Isocitrate => 2-Oxoglutarate. Isocitrate + NADP+ <=> Oxalosuccinate + NADPH + H+ (R01899, EC 1.1.1.42). Catalysed by isocitrate dehydrogenase: Cha6605_5304. Then: Oxalosuccinate <=> 2-Oxoglutarate + CO2 (R00268, EC 1.1.1.42). Catalysed by isocitrate dehydrogenase: Cha6605_5304. Alternatively: Isocitrate + NADP+ <=> 2-Oxoglutarate + CO2 + NADPH + H+ (R00267, EC 1.1.1.42). Catalysed by isocitrate dehydrogenase: Cha6605_5304.

Proline biosynthesis, glutamate => proline (module M00015, complete in this genome):
1. L-Glutamate => L-Glutamyl 5-phosphate. ATP + L-Glutamate <=> ADP + L-Glutamyl 5-phosphate (R00239, EC 2.7.2.11). Catalysed by glutamate 5-kinase: Cha6605_2689.
2. L-Glutamyl 5-phosphate => L-Glutamate 5-semialdehyde. L-Glutamate 5-semialdehyde + Orthophosphate + NADP+ <=> L-Glutamyl 5-phosphate + NADPH + H+ (R03313, EC 1.2.1.41). Catalysed by glutamate-5-semialdehyde dehydrogenase: Cha6605_3725, Cha6605_4180.
3. L-Glutamate 5-semialdehyde => (S)-1-Pyrroline-5-carboxylate. L-Glutamate 5-semialdehyde <=> (S)-1-Pyrroline-5-carboxylate + H2O (R03314). Non-enzymatic.
4. (S)-1-Pyrroline-5-carboxylate => L-Proline. L-Proline + NADP+ <=> (S)-1-Pyrroline-5-carboxylate + NADPH + H+ (R01251, EC 1.5.1.2). Catalysed by pyrroline-5-carboxylate reductase: Cha6605_5517.

Cysteine biosynthesis, serine => cysteine (module M00021, complete in this genome):
1. L-Serine => O-Acetyl-L-serine. L-Serine + Acetyl-CoA <=> O-Acetyl-L-serine + CoA (R00586, EC 2.3.1.30). Catalysed by serine O-acetyltransferase: Cha6605_0013, Cha6605_1387, Cha6605_4260.
2. O-Acetyl-L-serine + Hydrogen sulfide => L-Cysteine. O-Acetyl-L-serine + Hydrogen sulfide <=> L-Cysteine + Acetate (R00897, EC 2.5.1.47). Catalysed by cysteine synthase: Cha6605_0448, Cha6605_1385, Cha6605_2791.

Histidine biosynthesis, PRPP => histidine (module M00026, partly present):
1. 5-Phospho-alpha-D-ribose 1-diphosphate => 1-(5-Phospho-D-ribosyl)-ATP. 1-(5-Phospho-D-ribosyl)-ATP + Diphosphate <=> ATP + 5-Phospho-alpha-D-ribose 1-diphosphate (R01071, EC 2.4.2.17). Catalysed by ATP phosphoribosyltransferase: Cha6605_2868; ATP phosphoribosyltransferase regulatory subunit: Cha6605_4172.
2. 1-(5-Phospho-D-ribosyl)-ATP => Phosphoribosyl-AMP. 1-(5-Phospho-D-ribosyl)-ATP + H2O <=> Phosphoribosyl-AMP + Diphosphate (R04035, EC 3.6.1.31). Catalysed by phosphoribosyl-AMP cyclohydrolase / phosphoribosyl-ATP pyrophosphohydrolase: Cha6605_4179.
3. Phosphoribosyl-AMP => 5-(5-Phospho-D-ribosylaminoformimino)-1-(5-phosphoribosyl)-imidazole-4-carboxamide. Phosphoribosyl-AMP + H2O <=> 5-(5-Phospho-D-ribosylaminoformimino)-1-(5-phosphoribosyl)-imidazole-4-carboxamide (R04037, EC 3.5.4.19). Catalysed by phosphoribosyl-AMP cyclohydrolase / phosphoribosyl-ATP pyrophosphohydrolase: Cha6605_4179.
4. 5-(5-Phospho-D-ribosylaminoformimino)-1-(5-phosphoribosyl)-imidazole-4-carboxamide <=> N-(5'-Phospho-D-1'-ribulosylformimino)-5-amino-1-(5''-phospho-D-ribosyl)-4-imidazolecarboxamide (R04640, EC 5.3.1.16). Catalysed by phosphoribosylformimino-5-aminoimidazole carboxamide ribotide isomerase: Cha6605_4149.
5. N-(5'-Phospho-D-1'-ribulosylformimino)-5-amino-1-(5''-phospho-D-ribosyl)-4-imidazolecarboxamide => D-erythro-1-(Imidazol-4-yl)glycerol 3-phosphate. N-(5'-Phospho-D-1'-ribulosylformimino)-5-amino-1-(5''-phospho-D-ribosyl)-4-imidazolecarboxamide + L-Glutamine <=> D-erythro-1-(Imidazol-4-yl)glycerol 3-phosphate + 1-(5'-Phosphoribosyl)-5-amino-4-imidazolecarboxamide + L-Glutamate (R04558, EC 4.3.2.10). Catalysed by imidazole glycerol-phosphate synthase subunit HisF: Cha6605_2713; imidazole glycerol-phosphate synthase subunit HisH: Cha6605_4662.
6. D-erythro-1-(Imidazol-4-yl)glycerol 3-phosphate => 3-(Imidazol-4-yl)-2-oxopropyl phosphate. D-erythro-1-(Imidazol-4-yl)glycerol 3-phosphate <=> 3-(Imidazol-4-yl)-2-oxopropyl phosphate + H2O (R03457, EC 4.2.1.19). Catalysed by imidazoleglycerol-phosphate dehydratase: Cha6605_4399.
7. 3-(Imidazol-4-yl)-2-oxopropyl phosphate => L-Histidinol phosphate. L-Histidinol phosphate + 2-Oxoglutarate <=> 3-(Imidazol-4-yl)-2-oxopropyl phosphate + L-Glutamate (R03243, EC 2.6.1.9). Catalysed by histidinol-phosphate aminotransferase: Cha6605_4010.
8. L-Histidinol phosphate => L-Histidinol. Reaction R03013. No gene is listed for this step.
9. L-Histidinol => L-Histidinal. L-Histidinol + NAD+ <=> L-Histidinal + NADH + H+ (R03012, EC 1.1.1.23). Catalysed by histidinol dehydrogenase: Cha6605_4040.
10. L-Histidinal => L-Histidine. L-Histidinal + H2O + NAD+ <=> L-Histidine + NADH + H+ (R01163, EC 1.1.1.23). Catalysed by histidinol dehydrogenase: Cha6605_4040.

Methionine biosynthesis, aspartate => homoserine => methionine (module M00017, partly present):
1. L-Aspartate => 4-Phospho-L-aspartate. Reaction R00480 (Cha6605_3385), as in step 1 of module M00527.
2. 4-Phospho-L-aspartate => L-Aspartate 4-semialdehyde. Reaction R02291 (Cha6605_4473), as in step 2 of module M00527.
3. L-Aspartate 4-semialdehyde => L-Homoserine. Reaction R01773 (Cha6605_5697), as in step 3 of module M00018. Alternatively: Reaction R01775 (Cha6605_5697), as in step 3 of module M00018.
4. L-Homoserine => O-Succinyl-L-homoserine. Succinyl-CoA + L-Homoserine <=> CoA + O-Succinyl-L-homoserine (R01777, EC 2.3.1.46). Catalysed by homoserine O-acetyltransferase/O-succinyltransferase: Cha6605_0262.
5. O-Succinyl-L-homoserine => L-Cystathionine. Reaction R03260. No gene is listed for this step.
6. From the product of step 3: L-Homoserine => O-Phospho-L-homoserine. Reaction R01771 (Cha6605_0637), as in step 4 of module M00018.
7. O-Phospho-L-homoserine => L-Cystathionine. Reaction R13363. No gene is listed for this step.
8. L-Cystathionine => L-Homocysteine. Reaction R01286. No gene is listed for this step.
9. L-Homocysteine => L-Methionine. 5-Methyltetrahydrofolate + L-Homocysteine <=> Tetrahydrofolate + L-Methionine (R00946, EC 2.1.1.13). Catalysed by 5-methyltetrahydrofolate--homocysteine methyltransferase: Cha6605_3573.

Shikimate pathway, phosphoenolpyruvate + erythrose-4P => chorismate (module M00022, partly present):
1. Phosphoenolpyruvate + D-Erythrose 4-phosphate => 2-Dehydro-3-deoxy-D-arabino-heptonate 7-phosphate. Phosphoenolpyruvate + D-Erythrose 4-phosphate + H2O <=> 2-Dehydro-3-deoxy-D-arabino-heptonate 7-phosphate + Orthophosphate (R01826, EC 2.5.1.54). Catalysed by 3-deoxy-7-phosphoheptulonate synthase: Cha6605_5510.
2. 2-Dehydro-3-deoxy-D-arabino-heptonate 7-phosphate => 3-Dehydroquinate. 2-Dehydro-3-deoxy-D-arabino-heptonate 7-phosphate <=> 3-Dehydroquinate + Orthophosphate (R03083, EC 4.2.3.4). Catalysed by 3-dehydroquinate synthase: Cha6605_4243.
3. 3-Dehydroquinate => 3-Dehydroshikimate. 3-Dehydroquinate <=> 3-Dehydroshikimate + H2O (R03084, EC 4.2.1.10). Catalysed by 3-dehydroquinate dehydratase II: Cha6605_4904.
4. 3-Dehydroshikimate => Shikimate. Reaction R02413. No gene is listed for this step.
5. Shikimate => Shikimate 3-phosphate. ATP + Shikimate <=> ADP + Shikimate 3-phosphate (R02412, EC 2.7.1.71). Catalysed by shikimate kinase: Cha6605_3918.
6. Shikimate 3-phosphate => 5-O-(1-Carboxyvinyl)-3-phosphoshikimate. Phosphoenolpyruvate + Shikimate 3-phosphate <=> Orthophosphate + 5-O-(1-Carboxyvinyl)-3-phosphoshikimate (R03460, EC 2.5.1.19). Catalysed by 3-phosphoshikimate 1-carboxyvinyltransferase: Cha6605_4865.
7. 5-O-(1-Carboxyvinyl)-3-phosphoshikimate => Chorismate. 5-O-(1-Carboxyvinyl)-3-phosphoshikimate <=> Chorismate + Orthophosphate (R01714, EC 4.2.3.5). Catalysed by chorismate synthase: Cha6605_0572.

Arginine biosynthesis, glutamate => acetylcitrulline => arginine (module M00845, partly present):
1. L-Glutamate => N-Acetyl-L-glutamate. Reaction R00259 (Cha6605_1293), as in step 1 of module M00028.
2. N-Acetyl-L-glutamate => N-Acetyl-L-glutamate 5-phosphate. Reaction R02649 (Cha6605_5425), as in step 2 of module M00028.
3. N-Acetyl-L-glutamate 5-phosphate => N-Acetyl-L-glutamate 5-semialdehyde. Reaction R03443 (Cha6605_3508), as in step 3 of module M00028.
4. N-Acetyl-L-glutamate 5-semialdehyde => N-Acetylornithine. Reaction R02283 (Cha6605_3247), as in step 4 of module M00028.
5. N-Acetylornithine + Carbamoyl phosphate => N-Acetyl-L-citrulline. Reaction R07245. No gene is listed for this step.
6. N-Acetyl-L-citrulline => L-Citrulline. Reaction R09107. No gene is listed for this step.
7. L-Citrulline + L-Aspartate => N-(L-Arginino)succinate. ATP + L-Citrulline + L-Aspartate <=> AMP + Diphosphate + N-(L-Arginino)succinate (R01954, EC 6.3.4.5). Catalysed by argininosuccinate synthase: Cha6605_4168.
8. N-(L-Arginino)succinate => L-Arginine + Fumarate. N-(L-Arginino)succinate <=> Fumarate + L-Arginine (R01086, EC 4.3.2.1). Catalysed by argininosuccinate lyase: Cha6605_0471.

Phenylalanine biosynthesis, chorismate => phenylpyruvate => phenylalanine (module M00024, partly present):
1. Chorismate <=> Prephenate (R01715, EC 5.4.99.5). Catalysed by chorismate mutase: Cha6605_3540.
2. Prephenate => Phenylpyruvate. Prephenate <=> Phenylpyruvate + H2O + CO2 (R01373, EC 4.2.1.51). Catalysed by prephenate dehydratase: Cha6605_3798.
3. Phenylpyruvate => L-Phenylalanine. L-Phenylalanine + 2-Oxoglutarate <=> Phenylpyruvate + L-Glutamate (R00694, EC 2.6.1.1, 2.6.1.9). Catalysed by aspartate aminotransferase: Cha6605_0125; histidinol-phosphate aminotransferase: Cha6605_4010.

Isoleucine biosynthesis, pyruvate => 2-oxobutanoate (module M00535, partly present):
1. Pyruvate => (R)-2-Methylmalate. Reaction R07399. No gene is listed for this step.
2. (R)-2-Methylmalate => 2-Methylmaleate. (R)-2-Methylmalate <=> 2-Methylmaleate + H2O (R03896, EC 4.2.1.35). Catalysed by 3-isopropylmalate/(R)-2-methylmalate dehydratase large subunit: Cha6605_3345; 3-isopropylmalate/(R)-2-methylmalate dehydratase small subunit: Cha6605_3350.
3. 2-Methylmaleate => D-erythro-3-Methylmalate. 2-Methylmaleate + H2O <=> D-erythro-3-Methylmalate (R03898, EC 4.2.1.35). Catalysed by 3-isopropylmalate/(R)-2-methylmalate dehydratase large subunit: Cha6605_3345; 3-isopropylmalate/(R)-2-methylmalate dehydratase small subunit: Cha6605_3350.
4. D-erythro-3-Methylmalate => 2-Oxobutanoate. 2-Oxobutanoate + CO2 + NADH + H+ <=> D-erythro-3-Methylmalate + NAD+ (R00994, EC 1.1.1.85). Catalysed by 3-isopropylmalate dehydrogenase: Cha6605_4230.

Formaldehyde assimilation, ribulose monophosphate pathway (module M00345, partly present):
1. D-Ribulose 5-phosphate + Formaldehyde <=> D-arabino-Hex-3-ulose 6-phosphate. Reaction R05338. No gene is listed for this step.
2. D-arabino-Hex-3-ulose 6-phosphate <=> D-Fructose 6-phosphate. Reaction R05339. No gene is listed for this step.
3. D-Fructose 6-phosphate <=> D-Fructose 1,6-bisphosphate. ATP + D-Fructose 6-phosphate <=> ADP + D-Fructose 1,6-bisphosphate (R00756, EC 2.7.1.11). Catalysed by ATP-dependent phosphofructokinase / diphosphate-dependent phosphofructokinase: Cha6605_0618.
4. D-Fructose 1,6-bisphosphate <=> D-Glyceraldehyde 3-phosphate. D-Fructose 1,6-bisphosphate <=> Glycerone phosphate + D-Glyceraldehyde 3-phosphate (R01068, EC 4.1.2.13). Catalysed by fructose-bisphosphate aldolase, class I: Cha6605_3778, Cha6605_6076; fructose-bisphosphate aldolase, class II: Cha6605_2778; fructose-bisphosphate aldolase, class I: Cha6605_6114.

Further reactions:
N-Succinyl-2-L-amino-6-oxoheptanedioate => N-Succinyl-LL-2,6-diaminoheptanedioate. N-Succinyl-LL-2,6-diaminoheptanedioate + 2-Oxoglutarate <=> N-Succinyl-2-L-amino-6-oxoheptanedioate + L-Glutamate (R04475, EC 2.6.1.17). Catalysed by acetylornithine/N-succinyldiaminopimelate aminotransferase: Cha6605_3247.
L-Threonine => 2-Oxobutanoate. L-Threonine <=> 2-Oxobutanoate + Ammonia (R00996, EC 4.3.1.19). Catalysed by threonine dehydratase: Cha6605_4272.
L-Methionine => S-Adenosyl-L-methionine. Orthophosphate + Diphosphate + S-Adenosyl-L-methionine <=> ATP + L-Methionine + H2O (R00177, EC 2.5.1.6). Catalysed by S-adenosylmethionine synthetase: Cha6605_5254.
S-Adenosyl-L-homocysteine => S-Ribosyl-L-homocysteine. S-Adenosyl-L-homocysteine + H2O <=> S-Ribosyl-L-homocysteine + Adenine (R00194, EC 3.2.2.9). Catalysed by adenosylhomocysteine nucleosidase: Cha6605_6194.
3-Phospho-D-glycerate <=> 3-Phosphonooxypyruvate. 3-Phospho-D-glycerate + NAD+ <=> 3-Phosphonooxypyruvate + NADH + H+ (R01513, EC 1.1.1.95). Catalysed by D-3-phosphoglycerate dehydrogenase / 2-oxoglutarate reductase: Cha6605_3556.
3-(4-Hydroxyphenyl)pyruvate => L-Tyrosine. L-Tyrosine + 2-Oxoglutarate <=> 3-(4-Hydroxyphenyl)pyruvate + L-Glutamate (R00734, EC 2.6.1.1, 2.6.1.9). Catalysed by aspartate aminotransferase: Cha6605_0125; histidinol-phosphate aminotransferase: Cha6605_4010.
L-Arogenate => L-Phenylalanine. L-Arogenate <=> L-Phenylalanine + H2O + CO2 (R00691, EC 4.2.1.51). Catalysed by prephenate dehydratase: Cha6605_3798.
D-Ribose 5-phosphate => 5-Phospho-alpha-D-ribose 1-diphosphate. ATP + D-Ribose 5-phosphate <=> AMP + 5-Phospho-alpha-D-ribose 1-diphosphate (R01049, EC 2.7.6.1). Catalysed by ribose-phosphate pyrophosphokinase: Cha6605_5502.
3-Methyl-2-oxobutanoic acid => alpha-Isopropylmalate. alpha-Isopropylmalate + CoA <=> Acetyl-CoA + 3-Methyl-2-oxobutanoic acid + H2O (R01213, EC 2.3.3.13). Catalysed by 2-isopropylmalate synthase: Cha6605_3165, Cha6605_5788.
alpha-Isopropylmalate => (2R,3S)-3-Isopropylmalate. (2R,3S)-3-Isopropylmalate <=> alpha-Isopropylmalate (R10170, EC 4.2.1.33). Catalysed by 3-isopropylmalate/(R)-2-methylmalate dehydratase large subunit: Cha6605_3345; 3-isopropylmalate/(R)-2-methylmalate dehydratase small subunit: Cha6605_3350.
(2R,3S)-3-Isopropylmalate => 4-Methyl-2-oxopentanoate. (2R,3S)-3-Isopropylmalate + NAD+ <=> 4-Methyl-2-oxopentanoate + CO2 + NADH + H+ (R10052, EC 1.1.1.85). Catalysed by 3-isopropylmalate dehydrogenase: Cha6605_4230.
L-Aspartate <=> Oxaloacetate. L-Aspartate + 2-Oxoglutarate <=> Oxaloacetate + L-Glutamate (R00355, EC 2.6.1.1). Catalysed by aspartate aminotransferase: Cha6605_0125.
L-Aspartate => L-Asparagine. ATP + L-Aspartate + L-Glutamine + H2O <=> AMP + Diphosphate + L-Asparagine + L-Glutamate (R00578, EC 6.3.5.4). Catalysed by asparagine synthase (glutamine-hydrolysing): Cha6605_3030, Cha6605_5883.
L-Glutamate => L-Glutamine. ATP + L-Glutamate + Ammonia <=> ADP + Orthophosphate + L-Glutamine (R00253, EC 6.3.1.2). Catalysed by glutamine synthetase: Cha6605_0263, Cha6605_0354, Cha6605_2541, Cha6605_5284.
L-Glutamine => L-Glutamate. 2 L-Glutamate + NADP+ <=> L-Glutamine + 2-Oxoglutarate + NADPH + H+ (R00114, EC 1.4.1.13). Catalysed by glutamate synthase (NADPH) small chain: Cha6605_4942.
Glycine <=> L-Serine. 5,10-Methylenetetrahydrofolate + Glycine + H2O <=> Tetrahydrofolate + L-Serine (R00945, EC 2.1.2.1). Catalysed by glycine hydroxymethyltransferase: Cha6605_0327.
L-Serine => Pyruvate. L-Serine <=> Pyruvate + Ammonia (R00220, EC 4.3.1.19). Catalysed by threonine dehydratase: Cha6605_4272.
(S)-1-Pyrroline-5-carboxylate => L-Proline. L-Proline + NAD+ <=> (S)-1-Pyrroline-5-carboxylate + NADH + H+ (R01248, EC 1.5.1.2). Catalysed by pyrroline-5-carboxylate reductase: Cha6605_5517.
O-Phospho-L-serine => L-Cysteine. O-Phospho-L-serine + Hydrogen sulfide <=> L-Cysteine + Orthophosphate (R07274, EC 2.5.1.47). Catalysed by cysteine synthase: Cha6605_0448, Cha6605_1385, Cha6605_2791.
L-Histidinol => L-Histidine. L-Histidinol + 2 NAD+ + H2O <=> L-Histidine + 2 NADH + 2 H+ (R01158, EC 1.1.1.23). Catalysed by histidinol dehydrogenase: Cha6605_4040.
L-Leucine <=> 4-Methyl-2-oxopentanoate. L-Leucine + 2-Oxoglutarate <=> 4-Methyl-2-oxopentanoate + L-Glutamate (R01090, EC 2.6.1.42). Catalysed by branched-chain amino acid aminotransferase: Cha6605_4829.

Modules complete in this genome:
Lysine biosynthesis, DAP aminotransferase pathway, aspartate => lysine (M00527)
Valine/isoleucine biosynthesis, pyruvate => valine / 2-oxobutanoate => isoleucine (M00019)
Cysteine biosynthesis, serine => cysteine (M00021)
Tryptophan biosynthesis, chorismate => tryptophan (M00023)
Ornithine biosynthesis, glutamate => ornithine (M00028)
Citrate cycle, first carbon oxidation, oxaloacetate => 2-oxoglutarate (M00010)
Glycolysis, core module involving three-carbon compounds (M00002)
PRPP biosynthesis, ribose-5P => PRPP (M00005)
Pentose phosphate pathway, non-oxidative phase, fructose-6P => ribose-5P (M00007)
Proline biosynthesis, glutamate => proline (M00015)
Threonine biosynthesis, aspartate => homoserine => threonine (M00018)
Isoleucine biosynthesis, threonine => 2-oxobutanoate => isoleucine (M00570)
Leucine biosynthesis, 2-oxoisovalerate => 2-oxoisocaproate (M00432)
